2047.689 (emmamglass/PATHGENN): Riboflavin metabolism
Organism: Rothia dentocariosa
10 reactions and 11 genes.
The model file names no subsystems; reactions are grouped by the subsystem or pathway that their identifiers have in BiGG, VMH, KEGG or MetaCyc, so a group may be only a fragment of its pathway.
Gene identifiers with a prefix, such as rdn:HMPREF0733_11814, appear to be sequence matches in KEGG and can belong to other species.

1. 5-Amino-6-(5-Phosphoribitylamino)Uracil:Nadp+ 1'-Oxidoreductase, EC 1.1.1.193
   5-Amino-6--5-phosphoribitylaminouracil + NADP ⇌ NADPH + H+ + 5-Amino-6--5-phosphoribosylaminouracil  (cytosol)
   Genes: rdn:HMPREF0733_11814

2. 5-amino-6-(5-phosphoribitylamino)uracil phosphatase, EC 3.1.3.-, 3.1.3.104
   H2O + 5-Amino-6--5-phosphoribitylaminouracil → 4--1-D-Ribitylamino-5-aminouracil + Phosphate  (cytosol)
   Genes: lmf:LMOf2365_2296 or raj:RA11412_1044 or rter:IDM49_00360 or exm:U719_03995 or erm:EYR00_04730

3. 5-amino-6-(D-ribitylamino)uracil butanedionetransferase, EC 2.5.1.78
   4--1-D-Ribitylamino-5-aminouracil + 3-4-dihydroxy-2-butanone4-phosphate → 6-7-Dimethyl-8--1-D-ribityllumazine + 2 H2O + Phosphate + H+  (cytosol)
   Genes: rdn:HMPREF0733_11817

4. 3,4-Dihydroxy-2-butanone 4-phosphate synthase, EC 4.1.99.12
   D-Ribulose5-phosphate → 3-4-dihydroxy-2-butanone4-phosphate + Formate + H+  (cytosol)
   Genes: rdn:HMPREF0733_11815

5. GTP 7,8-8,9-dihydrolase (diphosphate-forming), EC 3.5.4.25
   3 H2O + GTP → PPi + Formate + 3 H+ + 2,5-Diamino-6-(5'-phosphoribosylamino)-4-pyrimidineone  (cytosol)
   Genes: rdn:HMPREF0733_11816

6. 2,5-Diamino-6-hydroxy-4-(5-phosphoribosylamino)-pyrimidine 2-aminohydrolase, EC 3.5.4.26
   2,5-Diamino-6-(5'-phosphoribosylamino)-4-pyrimidineone + H2O + H+ → 5-Amino-6--5-phosphoribosylaminouracil + NH3  (cytosol)
   Genes: rdn:HMPREF0733_11814

7. Hydroquinone:oxygen oxidoreductase, EC 1.14.18.1
   O2 + 2 Quinol → 2 Chinone + 2 H2O  (cytosol)

8. Fmn Hydrolase, EC 3.1.3.-, 3.1.3.102, 3.1.3.2
   FMN + H2O → Riboflavin + Phosphate + H+  (cytosol)
   Genes: raj:RA11412_1044 or erm:EYR00_04730

9. ATP:riboflavin 5'-phosphotransferase, EC 2.7.1.26
   ATP + Riboflavin ⇌ ADP + FMN  (cytosol)
   Genes: rdn:HMPREF0733_11554 or sbr:SY1_23010

10. ATP:FMN adenylyltransferase, EC 2.7.7.2
   ATP + FMN → PPi + FAD  (cytosol)
   Genes: rdn:HMPREF0733_11554 or sbr:SY1_23010

Genes: rdn:HMPREF0733_11814, lmf:LMOf2365_2296, raj:RA11412_1044, rter:IDM49_00360, exm:U719_03995, erm:EYR00_04730, rdn:HMPREF0733_11554, sbr:SY1_23010, rdn:HMPREF0733_11815, rdn:HMPREF0733_11816, rdn:HMPREF0733_11817